Carbohydrates AminosugarsMetabolism in Plasmodium falciparum
Subsystem of all_models_refined (auz107/DS_Lab), a genome-scale metabolic model of Plasmodium falciparum. It holds 6 reactions and 7 genes.

1. glucosamine-phosphate_N-acetyltransferase, EC 2.3.1.4
   Acetyl_CoA + D Glucosamine 6 phosphate ⇌ N Acetyl D glucosamine 6 phosphate + Coenzyme_A + H  (cytosol)

2. Phosphoacetylglucosamine_mutase, EC 5.4.2.3
   N Acetyl D glucosamine 6 phosphate ⇌ N Acetyl D glucosamine 1 phosphate  (cytosol)
   Genes: PF11_0311

3. UDP-N-acetylglucosamine_diphosphorylase, EC 2.7.7.23
   N Acetyl D glucosamine 1 phosphate + H + UTP → Diphosphate + UDP N acetyl D glucosamine  (cytosol)
   Genes: MAL13P1_218

4. UDP-N-acetylglucosamine-dolichyl-phosphate_N-acetylglucosaminephosphotransferase
   0.1 Dolichol phosphate, human liver homolog + UDP N acetyl D glucosamine → 0.1 N-Acetyl-D-glucosaminyldiphosphodolichol, human liver homolog + UMP  (cytosol)
   Genes: PFC0935c

5. dolichyl-diphosphooligosaccharide-protein_glycotransferase
   Asn_X_Ser/Thr + 0.1 (alpha-D-Glucosyl)3-(alpha-D-mannosyl)8-beta-D-mannosyl-diacetylchitobiosyldiphosphodolichol, human liver homolog → 0.1 Dolichol diphosphate, human liver homolog + (alpha-D-Glucosyl)3-(alpha-D-mannosyl)8-beta-D-mannosyl-diacetylchitobiosyl-L-asparagine (protein) + H  (cytosol)
   Genes: (PF11_0173) or (PFI0960w)

6. chitinase
   hitin + 2 H2O → 3 N Acetyl D glucosamine  (cytosol)
   Genes: (PF07_0009) or (PFL2510w)

Genes: PF11_0311, PF11_0173, PFI0960w, PFC0935c, MAL13P1_218, PF07_0009, PFL2510w